Organism: Bacteroides xylanisolvens XB1A
Category: Metabolite Pathway / Metabolic
Propagated by homology from SMP0653507

## Summary
The metabolism of 1-Acyl-sn-glycero-3-phosphoethanolamine compounds represents a tightly coordinated sequence of biosynthetic and degradative processes that connect lipid metabolism with central carbon pathways such as glycolysis. The pathway typically begins with the formation of glycerol 3-phosphate, generated through the NADPH-dependent reduction of dihydroxyacetone phosphate (DHAP) by glycerol-3-phosphate dehydrogenase, linking the lipid pathway to glycolytic intermediates. This glycerol 3-phosphate then serves as a foundational scaffold for phospholipid biosynthesis. In the first acylation step, glycerol-3-phosphate acyltransferase transfers an acyl group from a corresponding acyl-CoA (such as lauroyl-, myristoyl-, or palmitoyl-CoA) to the sn-1 position, producing a lysophosphatidic acid (LysoPA) species. A second acyl chain, typically unsaturated, is added at the sn-2 position by 1-acylglycerol-3-phosphate O-acyltransferase, forming a fully acylated phosphatidic acid (PA). This PA is then activated by CDP-diglyceride synthetase using cytidine triphosphate (CTP) to yield CDP-diacylglycerol (CDP-DG), a key intermediate in the biosynthesis of phospholipids. Through the action of phosphatidylserine synthase, L-serine is incorporated to form phosphatidylserine (PS), which is subsequently decarboxylated by phosphatidylserine decarboxylase to produce phosphatidylethanolamine (PE). This PE can then undergo N-acylation of its ethanolamine headgroup, catalyzed by phospholipase A1, which transfers an additional acyl group (often saturated) from an acyl-CoA to form 1-Acyl-sn-glycero-3-phosphoethanolamine (N-acyl-PE). At this point, the N-acyl-PE molecule may function as a membrane-associated signaling or structural lipid. However, it can also be routed back into central metabolism. Glycerophosphoryl diester phosphodiesterase hydrolyzes the compound to yield 1-acyl-sn-glycerol 3-phosphate, ethanolamine, and a proton. The liberated ethanolamine is further catabolized by ethanolamine ammonia-lyase, which converts it into acetaldehyde and ammonia. Acetaldehyde is then oxidized by acetaldehyde dehydrogenase in the presence of NAD⁺ and Coenzyme A to form acetyl-CoA, a core metabolic intermediate that feeds directly into the TCA cycle or glycolysis via the acetyl-CoA.

Pathway: 1-Acyl-sn-glycero-3-phosphoglycerol (N-C18:0) metabolism (SMP0679274)